Saccharomyces_cerevisiae_(baker's_yeast)_SEED_model (yw595/SEED): Nicotinate and nicotinamide metabolism
Organism: Saccharomyces cerevisiae
12 reactions and 8 genes.
The model file names no subsystems; reactions are grouped by the subsystem or pathway that their identifiers have in BiGG, VMH, KEGG or MetaCyc, so a group may be only a fragment of its pathway.

1. Nicotinamide amidohydrolase, EC 3.5.1.19, 3.5.1.4
   H2O + Nicotinamide → NH3 + Niacin  (cytosol)
   Genes: PNC1

2. Nicotinate D-ribonucleotide:pyrophosphate phosphoribosyltransferase, EC 2.4.2.11
   PPi + Nicotinate ribonucleotide ⇌ H+ + PRPP + Niacin  (cytosol)
   Genes: NPT1

3. Nicotinate-nucleotide:pyrophosphate phosphoribosyltransferase, EC 2.4.2.19
   2 H+ + PRPP + Quinolinate → CO2 + PPi + Nicotinate ribonucleotide  (cytosol)
   Genes: BNA6

4. ATP:nicotinamide-nucleotide adenylyltransferase, EC 2.7.7.18
   ATP + Nicotinate ribonucleotide ⇌ PPi + Deamido-NAD  (cytosol)
   Genes: NMA1

5. Deamino-NAD+:ammonia ligase (AMP-forming), EC 6.3.1.5, 6.3.5.1
   ATP + NH3 + Deamido-NAD → NAD + PPi + AMP  (cytosol)
   Genes: QNS1

6. Deamino-NAD+:ammonia ligase (AMP-forming), EC 6.3.1.5, 6.3.5.1
   ATP + NH3 + Deamido-NAD → NAD + PPi + AMP  (cytosol)
   Genes: QNS1

7. ATP:nicotinamide-nucleotide adenylyltransferase, EC 2.7.7.18
   ATP + Nicotinate ribonucleotide ⇌ PPi + Deamido-NAD  (cytosol)
   Genes: NMA1

8. Nicotinamide amidohydrolase, EC 3.5.1.19, 3.5.1.4
   H2O + Nicotinamide → NH3 + Niacin  (cytosol)
   Genes: PNC1

9. ATP:NAD+ 2'-phosphotransferase, EC 2.7.1.23
   ATP + NAD ⇌ NADP + ADP  (cytosol)
   Genes: (POS5) or (UTR1) or (YEF1)

10. quinolinate synthase, EC 2.5.1.72
   Glycerone-phosphate + Iminoaspartate → 2 H2O + Phosphate + H+ + Quinolinate  (cytosol)
   Genes: unknown gene

11. NADP phosphatase, EC 3.1.3.-
   H2O + NADP → NAD + Phosphate + H+  (cytosol)
   Genes: unknown gene

12. ATP:nicotinamide-nucleotide adenylyltransferase, EC 2.7.7.18
   ATP + Nicotinamide ribonucleotide ⇌ NAD + PPi  (cytosol)
   Genes: NMA1